KBase model GCF_000348805.1: Pyrimidine metabolism
Organism: Blattabacterium cuenoti BPAA
23 reactions and 17 genes.
The model file names no subsystems; reactions are grouped by the subsystem or pathway that their identifiers have in BiGG, VMH, KEGG or MetaCyc, so a group may be only a fragment of its pathway.

reaction | equation | compartment | EC | gene rule | PMID
ATP:CMP phosphotransferase | ATP + CMP + H+ ⇌ ADP + CDP | cytosol | 2.7.4.14, 2.7.4.25 | BPAA_RS02865 | -
2'-Deoxycytidine diphosphate:oxidized-thioredoxin 2'-oxidoreductase | CDP + trdrd → H2O + dCDP + trdox | cytosol | 1.17.4.1 | BPAA_RS00655 or BPAA_RS01655 | -
ATP:dCDP phosphotransferase | ATP + dCDP ⇌ ADP + dCTP | cytosol | 2.7.4.6 | BPAA_RS00935 | -
ATP:dCMP phosphotransferase | ATP + H+ + dCMP ⇌ ADP + dCDP | cytosol | 2.7.4.14, 2.7.4.25 | BPAA_RS02865 | -
NADPH:oxidized-thioredoxin oxidoreductase | NADPH + H+ + trdox ⇌ NADP + trdrd | cytosol | 1.6.4.5, 1.8.1.9 | BPAA_RS02930 | -
2'-Deoxyuridine 5'-diphosphate:oxidized-thioredoxin 2'-oxidoreductase | UDP + trdrd → H2O + dUDP + trdox | cytosol | 1.17.4.1 | BPAA_RS00655 or BPAA_RS01655 | -
ATP:dUDP phosphotransferase | ATP + dUDP ⇌ ADP + dUTP | cytosol | 2.7.4.6 | BPAA_RS00935 | -
dUTP nucleotidohydrolase | H2O + dUTP → PPi + 2 H+ + dUMP | cytosol | 3.6.1.19, 3.6.1.23 | BPAA_RS00640 | -
2'-Deoxyuridine 5'-monophosphate phosphohydrolase | H2O + dUMP → Phosphate + Deoxyuridine | cytosol | 3.1.3.5 | BPAA_RS00750 | -
deoxyuridine:orthophosphate 2-deoxy-D-ribosyltransferase | Phosphate + Deoxyuridine ⇌ Uracil + deoxyribose-1-phosphate | cytosol | 2.4.2.1, 2.4.2.23, 2.4.2.3 | BPAA_RS01315 | -
uracil hydro-lyase (adding D-ribose 5-phosphate;pseudouridine-5'-phosphate-forming) | Uracil + ribose-5-phosphate → H2O + Pseudouridine 5'-phosphate | cytosol | 3.2.-.-, 4.2.1.70 | (BPAA_RS01395 and BPAA_RS00090) or (BPAA_RS02540 and BPAA_RS02740) | -
5,10-Methylenetetrahydrofolate:dUMP C-methyltransferase | 5-10-Methylenetetrahydrofolate + dUMP → dTMP + Dihydrofolate | cytosol | 2.1.1.45 | BPAA_RS00710 | -
ATP:CDP phosphotransferase | ATP + CDP ⇌ ADP + CTP | cytosol | 2.7.4.6 | BPAA_RS00935 | -
UTP:ammonia ligase(ADP-forming) | ATP + NH3 + UTP ⇌ ADP + Phosphate + CTP + 2 H+ | cytosol | 6.3.4.2 | BPAA_RS02070 | -
Orotidine-5'-phosphate:diphosphate phospho-alpha-D-ribosyl-transferase | PRPP + Orotate → PPi + H+ + Orotidylic acid | cytosol | 2.4.2.10 | BPAA_RS00615 | -
orotidine-5'-phosphate carboxy-lyase (UMP-forming) | H+ + Orotidylic acid → CO2 + UMP | cytosol | 4.1.1.23 | - | -
UDP-glucose glucophosphohydrolase | 2 H+ + Glucose-1-phosphate + UMP → H2O + UDP-glucose | cytosol | 3.6.1.45, 3.6.1.8, 3.6.1.9 | - | -
ITP:cytidine 5'-phosphotransferase | ITP + Cytidine ⇌ CMP + H+ + IDP | cytosol | 2.7.1.48 | BPAA_RS02865 | -
hydrogen-carbonate:L-glutamine amido-ligase (ADP-forming, carbamate-phosphorylating) | H2O + 2 ATP + L-Glutamine + H2CO3 → 2 ADP + Phosphate + L-Glutamate + 2 H+ + Carbamoylphosphate | cytosol | 6.3.5.5 | BPAA_RS01620 and BPAA_RS01615 | -
ATP:dTDP phosphotransferase | ATP + dTDP ⇌ ADP + TTP | cytosol | 2.7.4.6 | BPAA_RS00935 | -
ATP:UDP phosphotransferase | ATP + UDP ⇌ ADP + UTP | cytosol | 2.7.4.6 | BPAA_RS00935 | -
UTP:L-glutamine amido-ligase (ADP-forming) | H2O + ATP + L-Glutamine + UTP → ADP + Phosphate + L-Glutamate + CTP + 2 H+ | cytosol | 6.3.4.2 | BPAA_RS02070 | -
(S)-Dihydroorotate amidohydrolase | H+ + N-Carbamoyl-L-aspartate → H2O + S-Dihydroorotate | cytosol | 3.5.2.3 | - | -

Genes: BPAA_RS02865, BPAA_RS00935, BPAA_RS00615, BPAA_RS01395, BPAA_RS00090, BPAA_RS02540, BPAA_RS02740, BPAA_RS02070, BPAA_RS01620, BPAA_RS01615, BPAA_RS00655, BPAA_RS01655, BPAA_RS00750, BPAA_RS01315, BPAA_RS00640, BPAA_RS02930, BPAA_RS00710